One subsystem of Bdellovibrionota (hariszaf/metabolic_toy_model), a genome-scale metabolic model of an organism or community that the file does not name: 52 reactions and 56 genes.
The model file names no subsystems; reactions are grouped by the subsystem or pathway that their identifiers have in BiGG, VMH, KEGG or MetaCyc, so a group may be only a fragment of its pathway.

- H+ [extracellular] + Fumarate [extracellular] ⇌ H+ [cytosol] + Fumarate [cytosol]. Transport of dicarboxylates, extracellular (EC 2.A.56.-.-), encoded by ENSB:T0m6nlSjVyHYUdq.
- Succinate [extracellular] + H+ [extracellular] ⇌ Succinate [cytosol] + H+ [cytosol]. Transport of succinate, extracellular (EC 2.A.56.-.-), encoded by ENSB:T0m6nlSjVyHYUdq.
- H2O [cytosol] + ATP [cytosol] + Pb [cytosol] → ADP [cytosol] + Phosphate [cytosol] + H+ [cytosol] + Pb [extracellular]. Lead (Pb+2) ABC transporter, encoded by ENSB:2a46t-OtmJNAfph or ENSB:xBCugOf19QRlCND.
- H2O [cytosol] + ATP [cytosol] + Cd2+ [cytosol] → ADP [cytosol] + Phosphate [cytosol] + H+ [cytosol] + Cd2+ [extracellular]. Cadmium-translocating P-type ATPase (EC 3.6.3.3, 3.6.3.46, 3.A.3.-.-), encoded by ENSB:2a46t-OtmJNAfph or ENSB:xBCugOf19QRlCND.
- H+ [extracellular] + K+ [extracellular] + Cd2+ [cytosol] ⇌ H+ [cytosol] + K+ [cytosol] + Cd2+ [extracellular]. cadminum transport out via antiport, encoded by ENSB:6cgxgRxgQfSzSbb.
- H2O [cytosol] + ATP [cytosol] + Cbl [extracellular] → ADP [cytosol] + Phosphate [cytosol] + H+ [cytosol] + Cbl [cytosol]. Cob(1)alamin transport via ABC system (periplasm) (EC 3.6.3.33), encoded by ENSB:CRKBNltOz2ek1iB.
- L-Glutamate [extracellular] + Na+ [extracellular] ⇌ L-Glutamate [cytosol] + Na+ [cytosol]. Na+/glutamate symport, encoded by ENSB:DnrDzl0leFVxRAj.
- L-Glutamate [extracellular] + H+ [extracellular] ⇌ L-Glutamate [cytosol] + H+ [cytosol]. GLUt2, encoded by ENSB:DnrDzl0leFVxRAj.
- Ca2+ [cytosol] + H+ [extracellular] ⇌ Ca2+ [extracellular] + H+ [cytosol]. calcium transport in/out via proton antiporter (EC 2.A.19.-.-), encoded by ENSB:Nu-7D3ECs9TnWJt.
- H2O [cytosol] + ATP [cytosol] + L-Leucine [extracellular] → ADP [cytosol] + Phosphate [cytosol] + H+ [cytosol] + L-Leucine [cytosol]. nonpolar-amino-acid-transporting ATPase (EC 3.6.3.22), encoded by ENSB:C-h7prU6VCg-Iye or ENSB:9Lvxyga9AzJ_4Ih or ENSB:FVg-KCJe5nzUPTV or ENSB:80YJwiIeX0Hko0j or ENSB:51QR-gjwxSYUh3e.
- H2O [cytosol] + ATP [cytosol] + Cys-Gly [extracellular] → ADP [cytosol] + Phosphate [cytosol] + H+ [cytosol] + Cys-Gly [cytosol]. oligopeptide-transporting ATPase (EC 3.6.3.23, 3.A.1.5.-), encoded by ENSB:RR_UJ9p4D4ou6c1 or ENSB:odWxPX_R3IY_n5_ or ENSB:1dp6mMJA4dp5xps.
- H2O [cytosol] + ATP [cytosol] + Ni2+ [extracellular] → ADP [cytosol] + Phosphate [cytosol] + H+ [cytosol] + Ni2+ [cytosol]. nickel transport via ABC system (EC 3.6.3.24, 7.2.2.i), encoded by ENSB:nhDaRK8PSoTFLDr or ENSB:Clw7qs3tsF4mzL7 or ENSB:Ymqb4BGjOfkS0mj or ENSB:GbIPv0mTbV7Fpdt or ENSB:A1B_1p_hSPw4ZE7 or ENSB:LdTGetKJ02QevKH.
- H2O [cytosol] + ATP [cytosol] + Phosphate [extracellular] → ADP [cytosol] + 2 Phosphate [cytosol] + H+ [cytosol]. phosphate-transporting ATPase (EC 3.6.3.27, 3.A.1.7.-, 7.3.2.1), encoded by ENSB:P9O1cqNWIMF5lJ0 or ENSB:ci94GyMN5-TbVXo or ENSB:SB_IaPQnGBZSJnX or ENSB:ro_hZl52kTVQ_du.
- 0.5 O2 [cytosol] + 2.5 H+ [cytosol] + Ubiquinol-8 [cytosol] → H2O [cytosol] + 2.5 H+ [extracellular] + Ubiquinone-8 [cytosol]. cytochrome oxidase bo3 (ubiquinol-8: 2.5 protons), encoded by ENSB:t9CAXTUZ0PReF9C.
- H+ [extracellular] + Deoxycytidine [extracellular] ⇌ H+ [cytosol] + Deoxycytidine [cytosol]. Transport of deoxycytidine, extracellular, encoded by ENSB:CHMeLIBGVBYQn9N.
- H2O [cytosol] + ATP [cytosol] + Spermidine [extracellular] → ADP [cytosol] + Phosphate [cytosol] + H+ [cytosol] + Spermidine [cytosol]. spermidine transport via ABC system (EC 3.6.3.31), encoded by ENSB:pf40YwmypQXrr_W.
- PAN [extracellular] + Na+ [extracellular] ⇌ PAN [cytosol] + Na+ [cytosol]. Pantothenate sodium symporter (periplasm), encoded by ENSB:YwxBGz7Q7nEAD_U.
- L-Aspartate [extracellular] + H+ [extracellular] ⇌ L-Aspartate [cytosol] + H+ [cytosol]. Aspartate-H+ symport, encoded by ENSB:DnrDzl0leFVxRAj.
- H2O [cytosol] + ATP [cytosol] + Putrescine [extracellular] → ADP [cytosol] + Phosphate [cytosol] + H+ [cytosol] + Putrescine [cytosol]. putrescine transport via ABC system (EC 3.6.3.31), encoded by ENSB:pf40YwmypQXrr_W.
- NADH [cytosol] + 4.5 H+ [cytosol] + Ubiquinone-8 [cytosol] ⇌ NAD [cytosol] + 3.5 H+ [extracellular] + Ubiquinol-8 [cytosol]. NADH dehydrogenase (ubiquinone-8 & 3.5 protons) (EC 1.6.5.3), encoded by ENSB:vbA9gigSymNkZO3 and ENSB:z9x-5IQYkwsm-py and ENSB:6XmC959wtChQKeI and ENSB:MXUP1IgUG4mYak9 and (ENSB:AcEl1EAjSkWXlE6 or ENSB:eMyNYcWNpnc1gpz) and ENSB:sh69yyA_UdSsBiK and ENSB:vAB8oeA7zjd_CM7 and ENSB:gguaxjhxk5WL1D7 and ENSB:k9chlmqii88USct and ENSB:IIp9TDII3W201Aa and ENSB:jHg_Z6xNEkEKYnb.
- H2O [cytosol] + ATP [cytosol] + L-Aspartate [extracellular] → ADP [cytosol] + Phosphate [cytosol] + L-Aspartate [cytosol] + H+ [cytosol]. ATP phosphohydrolase (polar-amino-acid-importing) (EC 3.6.3.21), encoded by ENSB:oDwVJw_2p7gp-O3.
- L-Malate [extracellular] + Na+ [extracellular] ⇌ L-Malate [cytosol] + Na+ [cytosol]. Na+/malate symporter, encoded by ENSB:jm8JDeET0-UjDU_.
- H+ [extracellular] + L-Malate [extracellular] ⇌ H+ [cytosol] + L-Malate [cytosol]. Maltose permease MAL31 (EC 2.A.56.-.-), encoded by ENSB:jm8JDeET0-UjDU_.
- Fe2+ [cytosol] ⇌ Fe2+ [extracellular]. iron (II) transport via diffusion (extracellular to periplasm), encoded by ENSB:sW97hNGhXaL5taT.
- H+ [extracellular] + Acetoacetate [extracellular] ⇌ H+ [cytosol] + Acetoacetate [cytosol]. acetoacetate transport via proton symport, encoded by ENSB:MC5s6UhbnpTqsoo.
- H+ [extracellular] + Butyrate [extracellular] ⇌ H+ [cytosol] + Butyrate [cytosol]. Butyrate transport via proton symport, reversible, encoded by ENSB:MC5s6UhbnpTqsoo.
- H2O [cytosol] + ATP [cytosol] + L-Glutamate [extracellular] → ADP [cytosol] + Phosphate [cytosol] + L-Glutamate [cytosol] + H+ [cytosol]. ATP phosphohydrolase (polar-amino-acid-importing) (EC 3.6.3.21), encoded by ENSB:oDwVJw_2p7gp-O3.
- H+ [cytosol] + Na+ [extracellular] ⇌ H+ [extracellular] + Na+ [cytosol]. Proton sodium antiport, encoded by ENSB:Ak6DM2i5HNl2cCd or ENSB:Ak6DM2i5HNl2cCd or ENSB:Nu-7D3ECs9TnWJt.
- Co2+ [cytosol] ⇌ Co2+ [extracellular]. cobalt (Co+2) transport via diffusion (extracellular to periplasm), encoded by ENSB:nly-NnefPdm0Xmu.
- Cl- [cytosol] ⇌ Cl- [extracellular]. chloride (Cl-1) transport via diffusion (extracellular to periplasm), encoded by ENSB:BjCoY6I9uYBVz20 or ENSB:BjCoY6I9uYBVz20.
- 2-Oxoglutarate [extracellular] + H+ [extracellular] ⇌ 2-Oxoglutarate [cytosol] + H+ [cytosol]. Transport of a-ketoglutarate, extracellular (EC 2.A.1.6.-), encoded by ENSB:jm8JDeET0-UjDU_.
- H2O [cytosol] + ATP [cytosol] + Hg2+ [cytosol] → ADP [cytosol] + Phosphate [cytosol] + H+ [cytosol] + Hg2+ [extracellular]. Mercury (Hg+2) ABC transporter (periplasm), encoded by ENSB:2a46t-OtmJNAfph or ENSB:xBCugOf19QRlCND.
- Phosphate [extracellular] + 3 Na+ [extracellular] ⇌ Phosphate [cytosol] + 3 Na+ [cytosol]. phosphate transport in/out via three Na+ symporter (EC 2.A.58.-.-), encoded by ENSB:r4qvKh2A4VMTggf or ENSB:XFzKihXtO2Cilnm.
- 0.5 O2 [cytosol] + 2 H+ [cytosol] + Menaquinol 8 [cytosol] → H2O [cytosol] + 2 H+ [extracellular] + Menaquinone 8 [cytosol]. cytochrome oxidase bd (menaquinol-8: 2 protons) (periplasm), encoded by ENSB:t9CAXTUZ0PReF9C.
- Sulfate [extracellular] + H+ [extracellular] ⇌ Sulfate [cytosol] + H+ [cytosol]. sulfate transport in via proton symport (EC 2.A.53.-.-), encoded by ENSB:VbVguxpMTT-kXvx.
- H2O [cytosol] + ATP [cytosol] + L-Isoleucine [extracellular] → ADP [cytosol] + Phosphate [cytosol] + H+ [cytosol] + L-Isoleucine [cytosol]. nonpolar-amino-acid-transporting ATPase (EC 3.6.3.22), encoded by ENSB:C-h7prU6VCg-Iye or ENSB:9Lvxyga9AzJ_4Ih or ENSB:51QR-gjwxSYUh3e or ENSB:FVg-KCJe5nzUPTV or ENSB:80YJwiIeX0Hko0j.
- H2O [cytosol] + ATP [cytosol] + Vitamin B12 [extracellular] → ADP [cytosol] + Phosphate [cytosol] + H+ [cytosol] + Vitamin B12 [cytosol]. Vitamin ABC transport, encoded by ENSB:CRKBNltOz2ek1iB.
- H2O [cytosol] + ATP [cytosol] + L-Valine [extracellular] → ADP [cytosol] + Phosphate [cytosol] + H+ [cytosol] + L-Valine [cytosol]. nonpolar-amino-acid-transporting ATPase (EC 3.6.3.22), encoded by ENSB:C-h7prU6VCg-Iye or ENSB:9Lvxyga9AzJ_4Ih or ENSB:51QR-gjwxSYUh3e or ENSB:FVg-KCJe5nzUPTV or ENSB:80YJwiIeX0Hko0j.
- K+ [extracellular] ⇌ K+ [cytosol]. Potassium uptake (EC 1.A.1.-.-), encoded by ENSB:Ha6Ey5pT24_4SUe or ENSB:lcH2pPhyTRHycFX or ENSB:bHNJB5JizN_us40 or ENSB:yxRGa3voMRvJS9P.
- H2O [cytosol] + ATP [cytosol] + Calomide [extracellular] → ADP [cytosol] + Phosphate [cytosol] + H+ [cytosol] + Calomide [cytosol]. Adenosylcobalamin transport via ABC system (periplasm) (EC 3.6.3.33), encoded by ENSB:CRKBNltOz2ek1iB.
- H2O [cytosol] + ATP [cytosol] + Ala-Ala [extracellular] → ADP [cytosol] + Phosphate [cytosol] + H+ [cytosol] + Ala-Ala [cytosol]. D-alanyl-D-alanine (DalaDala) transport via ABC system (periplasm) (EC 3.6.3.23), encoded by ENSB:RR_UJ9p4D4ou6c1 or ENSB:odWxPX_R3IY_n5_ or ENSB:1dp6mMJA4dp5xps.
- H2O [cytosol] → H2O [extracellular]. H2Ot5, no gene assigned.
- H2O [cytosol] + ATP [cytosol] + fe3 [extracellular] → ADP [cytosol] + Phosphate [cytosol] + H+ [cytosol] + fe3 [cytosol]. ATP phosphohydrolase (ferric-ion-transporting) (EC 3.6.3.30, 7.2.2.e), no gene assigned.
- O2 [extracellular] ⇌ O2 [cytosol]. O2 transport via diffusion, no gene assigned.
- Methanol [extracellular] ⇌ Methanol [cytosol]. Methanol diffusion, no gene assigned.
- CO2 [extracellular] ⇌ CO2 [cytosol]. CO2 transporter via diffusion, no gene assigned.
- H2O [cytosol] + ATP [cytosol] + Cu2+ [extracellular] → ADP [cytosol] + Phosphate [cytosol] + Cu2+ [cytosol] + H+ [cytosol]. Copper transport via ABC system, encoded by ENSB:2a46t-OtmJNAfph or ENSB:xBCugOf19QRlCND.
- H2O [cytosol] + ATP [cytosol] + Cu2+ [cytosol] → ADP [cytosol] + Phosphate [cytosol] + Cu2+ [extracellular] + H+ [cytosol]. Copper-transporting ATPase (EC 3.6.3.-, 3.6.3.4, 3.A.3.-.-), encoded by ENSB:2a46t-OtmJNAfph or ENSB:xBCugOf19QRlCND.
- H2O [cytosol] + ATP [cytosol] + Zn2+ [extracellular] → ADP [cytosol] + Phosphate [cytosol] + Zn2+ [cytosol] + H+ [cytosol]. zinc transport via ABC system (EC 3.A.1.15.-, 7.2.2.s), encoded by ENSB:VSxwuS-Htrs7iVA.
- Zn2+ [cytosol] + H+ [extracellular] + K+ [extracellular] ⇌ Zn2+ [extracellular] + H+ [cytosol] + K+ [cytosol]. ZN2t4, encoded by ENSB:6cgxgRxgQfSzSbb.
- Mg [cytosol] ⇌ Mg [extracellular]. magnesium transport in/out via permease (no H+) (EC 1.A.35.-.-), encoded by ENSB:nly-NnefPdm0Xmu.
- H2O [cytosol] + ATP [cytosol] + Mg [extracellular] → ADP [cytosol] + Phosphate [cytosol] + H+ [cytosol] + Mg [cytosol]. Mg2+-importing ATPase (EC 3.6.3.2, 7.2.2.m), no gene assigned.

Subsystem: Transport